Glutathione metabolism - Escherichia coli O55:H7 CB9615 (EPEC)
KEGG pathway eok00480
Organism: Escherichia coli O55:H7 CB9615 (EPEC) (Prokaryotes > Bacteria > Enterobacteria > Escherichia)
Projected from a reference pathway through KEGG orthologs, so not all of it need apply to this organism.
Class: Metabolism > Metabolism of other amino acids

[Glutathione biosynthesis, glutamate => glutathione (module M00118, complete in this genome)]
(1) L-Glutamate => gamma-L-Glutamyl-L-cysteine. ATP + L-Glutamate + L-Cysteine <=> ADP + Orthophosphate + gamma-L-Glutamyl-L-cysteine (R00894, EC 6.3.2.2). Catalysed by glutamate---cysteine ligase: gshA (G2583_3336); glutamate---cysteine ligase / carboxylate-amine ligase: ybdK (G2583_0742).
(2) gamma-L-Glutamyl-L-cysteine => Glutathione. ATP + gamma-L-Glutamyl-L-cysteine + Glycine <=> ADP + Orthophosphate + Glutathione (R00497, EC 6.3.2.3). Catalysed by glutathione synthase: gshB (G2583_3606).

[Further reactions]
5-Oxoproline => L-Glutamate. ATP + 5-Oxoproline + 2 H2O <=> ADP + Orthophosphate + L-Glutamate (R00251, EC 3.5.2.9). Catalysed by 5-oxoprolinase (ATP-hydrolysing) subunit A: ybgL (G2583_0868); 5-oxoprolinase (ATP-hydrolysing) subunit B: ybgJ (G2583_0866); 5-oxoprolinase (ATP-hydrolysing) subunit C: ybgK (G2583_0867).
NADPH + Glutathione disulfide => NADP+ + Glutathione. 2 Glutathione + NADP+ <=> Glutathione disulfide + NADPH + H+ (R00115, EC 1.8.1.7). Catalysed by glutathione reductase (NADPH): gor (G2583_4226).
Glutathione => Glutathione disulfide. Hydrogen peroxide + 2 Glutathione <=> Glutathione disulfide + 2 H2O (R00274, EC 1.11.1.9). Catalysed by glutathione peroxidase: btuE (G2583_2107).
Glutathione => Cys-Gly + L-Glutamate. Glutathione + H2O <=> Cys-Gly + L-Glutamate (R00494, EC 3.4.19.13). Catalysed by gamma-glutamyltranspeptidase / glutathione hydrolase: ggt (G2583_4147).
Cys-Gly => Glycine + L-Cysteine. Cys-Gly + H2O <=> L-Cysteine + Glycine (R00899, EC 3.4.11.1, 3.4.11.2, 3.4.11.23, 3.4.13.-). Catalysed by leucyl aminopeptidase: pepA (G2583_5090); aminopeptidase N: pepN (G2583_1167); dipeptidase D: pepD (G2583_0273); PepB aminopeptidase: pepB (G2583_3053).
Glutathione + L-Amino acid => (5-L-Glutamyl)-L-amino acid + Cys-Gly. Glutathione + L-Amino acid <=> Cys-Gly + (5-L-Glutamyl)-L-amino acid (R01262, EC 2.3.2.2). Catalysed by gamma-glutamyltranspeptidase / glutathione hydrolase: ggt.
Spermidine + Glutathione => Glutathionylspermidine. ATP + Glutathione + Spermidine <=> ADP + Orthophosphate + Glutathionylspermidine (R01917, EC 6.3.1.8). Catalysed by glutathionylspermidine amidase/synthetase: gsp (G2583_3714).
Glutathionylspermidine => Spermidine + Glutathione. Glutathionylspermidine + H2O <=> Glutathione + Spermidine (R01918, EC 3.5.1.78). Catalysed by glutathionylspermidine amidase/synthetase: gsp.
RX + Glutathione => R-S-Glutathione. RX + Glutathione <=> Halide + R-S-Glutathione (R03522, EC 2.5.1.18). Catalysed by glutathione S-transferase: yliJ (G2583_1068), gst (G2583_2030), yfcF (G2583_2838).
R-S-Glutathione => R-S-Cysteinylglycine + L-Glutamate. R-S-Glutathione + H2O <=> R-S-Cysteinylglycine + L-Glutamate (R03916, EC 2.3.2.2). Catalysed by gamma-glutamyltranspeptidase / glutathione hydrolase: ggt.
R-S-Cysteinylglycine => S-Substituted L-cysteine + Glycine. R-S-Cysteinylglycine + H2O <=> S-Substituted L-cysteine + Glycine (R04951, EC 3.4.11.1, 3.4.11.2, 3.4.11.23, 3.4.13.-). Catalysed by leucyl aminopeptidase: pepA; aminopeptidase N: pepN; dipeptidase D: pepD; PepB aminopeptidase: pepB.
Glutathione <=> Cys-Gly + 5-Oxoproline (R11861, EC 4.3.2.7). Catalysed by glutathione-specific gamma-glutamylcyclotransferase: chaC (G2583_1490).
NADP+ => NADPH. Isocitrate + NADP+ <=> 2-Oxoglutarate + CO2 + NADPH + H+ (R00267, EC 1.1.1.42). Catalysed by isocitrate dehydrogenase: icd (G2583_1412).
NADP+ => NADPH. 6-Phospho-D-gluconate + NADP+ <=> D-Ribulose 5-phosphate + CO2 + NADPH + H+ (R01528, EC 1.1.1.44). Catalysed by 6-phosphogluconate dehydrogenase: gnd (G2583_2553).
NADP+ => NADPH. beta-D-Glucose 6-phosphate + NADP+ <=> D-Glucono-1,5-lactone 6-phosphate + NADPH + H+ (R02736, EC 1.1.1.363, 1.1.1.49). Catalysed by glucose-6-phosphate 1-dehydrogenase: zwf (G2583_2304).
L-Ornithine => Putrescine. L-Ornithine <=> Putrescine + CO2 (R00670, EC 4.1.1.17). Catalysed by ornithine decarboxylase: speF (G2583_0851), speC (G2583_3624).
Putrescine => Spermidine. S-Adenosylmethioninamine + Putrescine <=> 5'-Methylthioadenosine + Spermidine (R01920, EC 2.5.1.16). Catalysed by spermidine synthase: speE (G2583_0125).
Cadaverine => Aminopropylcadaverine. S-Adenosylmethioninamine + Cadaverine <=> 5'-Methylthioadenosine + Aminopropylcadaverine (R08359, EC 2.5.1.16). Catalysed by spermidine synthase: speE.

[Modules complete in this genome]
Glutathione biosynthesis, glutamate => glutathione (M00118)
